Drug metabolism - cytochrome P450 in Amylolactobacillus amylophilus DSM 20533 = JCM 1125
Subsystem of Lactobacillus amylophilus DSM 20533 = JCM 1125 (Tjmoutinho/Lactobacillus), a genome-scale metabolic model of Amylolactobacillus amylophilus DSM 20533 = JCM 1125. It holds 3 reactions and 2 genes.
The model file names no subsystems; reactions are grouped by the subsystem or pathway that their identifiers have in BiGG, VMH, KEGG or MetaCyc, so a group may be only a fragment of its pathway.

reaction | equation | compartment | EC | gene rule | PMID
4-hydroxy-5-phenyltetrahydro-1,3-oxazin-2-one:NAD+ oxidoreductase | NAD + 4-Hydroxy-5-phenyltetrahydro-1,3-oxazin-2-one <-> NADH + H+ + 5-Phenyl-1,3-oxazinane-2,4-dione | cytosol | 1.1.1.1 | 1423721_._3_._peg_._209 or 1423721_._3_._peg_._210 | -
alcophosphamide:NAD+ oxidoreductase | NADH + H+ + Aldophosphamide <-> NAD + Alcophosphamide | cytosol | 1.1.1.1 | 1423721_._3_._peg_._209 or 1423721_._3_._peg_._210 | -
2-phenyl-1,3-propanediol monocarbamate:NAD+ oxidoreductase | NAD + 2-Phenyl-1,3-propanediol monocarbamate <-> NADH + H+ + 3-Carbamoyl-2-phenylpropionaldehyde | cytosol | 1.1.1.1 | 1423721_._3_._peg_._209 or 1423721_._3_._peg_._210 | -

Genes: 1423721_._3_._peg_._209, 1423721_._3_._peg_._210